Gut microbiome atlas model msp_0601c: Cysteine and methionine metabolism
Organism: Anaerofustis stercorihominis (metagenomic species pangenome msp_0601c)
21 reactions.
The model file names no subsystems; reactions are grouped by the subsystem or pathway that their identifiers have in BiGG, VMH, KEGG or MetaCyc, so a group may be only a fragment of its pathway.

1. serine O-acetyltransferase (rxn00423), EC 2.3.1.30
   Acetyl-CoA + L-Serine -> CoA + O-Acetyl-L-serine  (cytosol)

2. O3-Acetyl-L-serine acetate-lyase (adding hydrogen sulfide) (rxn00649), EC 2.5.1.47, 2.5.1.65, 4.2.99.8
   H2S + O-Acetyl-L-serine -> Acetate + H+ + L-Cysteine  (cytosol)

3. O-Acetyl-L-homoserine succinate-lyase (adding cysteine) (rxn02302), EC 2.5.1.49, 4.2.99.9
   L-Cysteine + O-Acetyl-L-homoserine <-> Acetate + Cystathionine  (cytosol)

4. L-Cysteine L-homocysteine-lyase (deaminating) (rxn00566), EC 4.1.99.1, 4.4.1.1, 4.4.1.8
   H2O + L-Cysteine -> NH3 + Pyruvate + H2S  (cytosol)

5. L-Cystine Lysteine-lyase (deaminating) (rxn01735), EC 4.4.1.1, 4.4.1.8
   H2O + L-Cystine <-> NH3 + Pyruvate + Thiocysteine  (cytosol)

6. O-Acetyl-L-homoserine acetate-lyase (adding methanethiol) (rxn00952), EC 2.5.1.49, 4.2.99.8, 4.2.99.10
   H2S + O-Acetyl-L-homoserine -> Acetate + H+ + Homocysteine  (cytosol)

7. 5-Methyltetrahydrofolate:L-homocysteine S-methyltransferase (rxn00693), EC 2.1.1.13, 2.1.1.14
   5-Methyltetrahydrofolate + Homocysteine -> L-Methionine + Tetrahydrofolate  (cytosol)

8. ATP:L-methione S-adenosyltransferase (rxn00126), EC 2.5.1.6
   H2O + ATP + L-Methionine <-> Phosphate + PPi + S-Adenosyl-L-methionine  (cytosol)

9. S-Adenosyl-L-methionine:DNA (cytosine-5-)-methyltransferase (rxn06799), EC 2.1.1.37
   S-Adenosyl-L-methionine + DNA cytosine -> S-Adenosyl-homocysteine + H+ + DNA 5-methylcytosine  (cytosol)

10. S-Adenosyl-L-homocysteine homocysteinylribohydrolase (rxn00143), EC 3.2.2.9
   H2O + S-Adenosyl-homocysteine <-> Adenine + S-Ribosylhomocysteine  (cytosol)

11. Methylthioadenosine methylthioribohydrolase (rxn01021), EC 3.2.2.16, 3.2.2.9
   H2O + 5-Methylthioadenosine <-> Adenine + 5-Methylthio-D-ribose  (cytosol)

12. 2-keto-4-methylthiobutyrate transamination (rxn05108), EC 2.6.1.5, 2.6.1.57
   L-Glutamate + 4-methylthio 2-oxobutyrate <-> 2-Oxoglutarate + L-Methionine  (cytosol)

13. L-Cysteine:2-oxoglutarate aminotransferase (rxn00647), EC 2.6.1.3, 2.6.1.1
   2-Oxoglutarate + L-Cysteine <-> L-Glutamate + Mercaptopyruvate  (cytosol)

14. L-Cysteate:2-oxoglutarate aminotransferase (rxn01757), EC 2.6.1.1
   2-Oxoglutarate + L-Cysteate <-> L-Glutamate + 3-Sulfopyruvate  (cytosol)

15. 3-Sulfino-L-alanine:2-oxoglutarate aminotransferase (rxn01906), EC 2.6.1.1
   L-Glutamate + 3-Sulfinopyruvate -> 2-Oxoglutarate + 3-Sulfinoalanine  (cytosol)

16. O-Succinyl-L-homoserine succinate-lyase (adding cysteine) (rxn05957), EC 2.5.1.48, 4.2.99.9, 2.5.1.-
   H2S + O-Succinyl-L-homoserine -> Succinate + H+ + Homocysteine  (cytosol)

17. Acetyl-CoA:L-homoserine O-acetyltransferase (rxn01303), EC 2.3.1.31
   Acetyl-CoA + L-Homoserine -> CoA + O-Acetyl-L-homoserine  (cytosol)

18. O-Acetyl-L-homoserine acetate-lyase (adding methanethiol) (rxn06078), EC 2.5.1.49
   H2S2O3 + O-Acetyl-L-homoserine + trdrd -> Acetate + Sulfite + Homocysteine + trdox  (cytosol)

19. Succinyl-CoA:L-homoserine O-succinyltransferase (rxn01304), EC 2.3.1.46
   Succinyl-CoA + L-Homoserine -> CoA + O-Succinyl-L-homoserine  (cytosol)

20. O-Succinyl-L-homoserine succinate-lyase (adding cysteine) (rxn00740), EC 2.5.1.48, 4.2.99.9
   H2O + O-Succinyl-L-homoserine -> NH3 + Succinate + H+ + 2-Oxobutyrate  (cytosol)

21. 2,3-diketo-5-methylthiopentyl-1-phosphate enolase (rxn05105), EC 3.1.3.77
   2,3-diketo5-methylthio-1-phosphopentane <-> H+ + 2-Hydroxy-3-keto-5-methylthiopentenyl-1-phosphate  (cytosol)